Model Exported from COBRA Toolbox (sysbiolux/ISB705MetabolicNetworkModeling), a genome-scale metabolic model of Arabidopsis thaliana: subsystems with one or two reactions

Glucose drain
- alpha-D-Glucose_c [unknownCompartment3] → Glucose_biomass [unknownCompartment2]. Bc1, no gene assigned.

Sucrose drain
- Sucrose_c [unknownCompartment3] → Sucrose_biomass [unknownCompartment2]. Bc2, no gene assigned.

Cellulose drain
- Cellulose_c [unknownCompartment3] → Cellulose_biomass [unknownCompartment2]. Bc3, no gene assigned.

Starch drain
- Starch_p [unknownCompartment6] → Starch_biomass [unknownCompartment2]. Bc4, no gene assigned.

Xylose drain (Hemicellulose)
- D-Xylose_c [unknownCompartment3] → D-Xylose_biomass [unknownCompartment2]. Bc5, no gene assigned.

Glutamate drain
- L-Glutamyl-tRNA(Glu)_c [unknownCompartment3] → L-Glutamate_biomass [unknownCompartment2] + tRNA(Glu)_c [unknownCompartment3]. Bc6, no gene assigned.

Alanine drain
- L-Alanyl-tRNA_c [unknownCompartment3] → L-Alanine_biomass [unknownCompartment2] + tRNA(Ala)_c [unknownCompartment3]. Bc7, no gene assigned.

Aspartate drain
- L-Aspartyl-tRNA(Asn)_c [unknownCompartment3] → L-Aspartate_biomass [unknownCompartment2] + tRNA(Asn)_c [unknownCompartment3]. Bc8, no gene assigned.

Glycine drain
- Glycyl-tRNA(Gly)_c [unknownCompartment3] → Glycine_biomass [unknownCompartment2] + tRNA(Gly)_c [unknownCompartment3]. Bc9, no gene assigned.

Serine drain
- L-Seryl-tRNA(Ser)_c [unknownCompartment3] → L-Serine_biomass [unknownCompartment2] + tRNA(Ser)_c [unknownCompartment3]. Bc10, no gene assigned.

Threonine drain
- L-Threonyl-tRNA(Thr)_c [unknownCompartment3] → L-Threonine_biomass [unknownCompartment2] + tRNA(Thr)_c [unknownCompartment3]. Bc11, no gene assigned.

Mehionine drain
- L-Methionyl-tRNA(Met)_c [unknownCompartment3] → L-Methionine_biomass [unknownCompartment2] + tRNA(Met)_c [unknownCompartment3]. Bc12, no gene assigned.

Cysteine drain
- L-Cysteinyl-tRNA(Cys)_c [unknownCompartment3] → L-Cysteine_biomass [unknownCompartment2] + tRNA(Cys)_c [unknownCompartment3]. Bc13, no gene assigned.

Valine drain
- L-Valyl-tRNA(Val)_c [unknownCompartment3] → L-Valine_biomass [unknownCompartment2] + tRNA(Val)_c [unknownCompartment3]. Bc14, no gene assigned.

Leucine drain
- L-Leucyl-tRNA(Leu)_c [unknownCompartment3] → L-Leucine_biomass [unknownCompartment2] + tRNA(Leu)_c [unknownCompartment3]. Bc15, no gene assigned.

Isoleucine drain
- L-Isoleucyl-tRNA(Ile)_c [unknownCompartment3] → L-Isoleucine_biomass [unknownCompartment2] + tRNA(Ile)_c [unknownCompartment3]. Bc16, no gene assigned.

Glutamine drain
- Glutaminyl-tRNA(Gln)_c [unknownCompartment3] → L-Glutamine_biomass [unknownCompartment2] + tRNA(Gln)_c [unknownCompartment3]. Bc17, no gene assigned.

Arginine drain
- L-Arginyl-tRNA(Arg)_c [unknownCompartment3] → L-Arginine_biomass [unknownCompartment2] + tRNA(Arg)_c [unknownCompartment3]. Bc18, no gene assigned.

Proline drain
- L-Prolyl-tRNA(Pro)_c [unknownCompartment3] → L-Proline_biomass [unknownCompartment2] + tRNA(Pro)_c [unknownCompartment3]. Bc19, no gene assigned.

Lysine drain
- L-Lysyl-tRNA(Lys)_c [unknownCompartment3] → L-Lysine_biomass [unknownCompartment2] + tRNA(Lys)_c [unknownCompartment3]. Bc20, no gene assigned.

Histidine drain
- L-Histidyl-tRNA(His)_c [unknownCompartment3] → L-Histidine_biomass [unknownCompartment2] + tRNA(His)_c [unknownCompartment3]. Bc21, no gene assigned.

Phenylalanine drain
- L-Phenylalanyl-tRNA(Phe)_c [unknownCompartment3] → L-Phenylalanine_biomass [unknownCompartment2] + tRNA(Phe)_c [unknownCompartment3]. Bc22, no gene assigned.

Tyrosine drain
- L-Tyrosyl-tRNA(Tyr)_c [unknownCompartment3] → L-Tyrosine_biomass [unknownCompartment2] + tRNA(Tyr)_c [unknownCompartment3]. Bc23, no gene assigned.

Tryptophan drain
- L-Tryptophanyl-tRNA(Trp)_c [unknownCompartment3] → L-Tryptophan_biomass [unknownCompartment2] + tRNA(Trp)_c [unknownCompartment3]. Bc24, no gene assigned.

Asparagine drain
- L-Asparaginyl-tRNA(Asn)_c [unknownCompartment3] → L-Asparagine_biomass [unknownCompartment2] + tRNA(Asn)_c [unknownCompartment3]. Bc25, no gene assigned.

4-Coumaryl alcohol drain
- 4-Coumaryl alcohol_c [unknownCompartment3] → 4-Coumaryl alcohol_biomass [unknownCompartment2]. Bc26, no gene assigned.

Coniferyl alcohol drain
- Coniferyl alcohol_c [unknownCompartment3] → Coniferyl alcohol_biomass [unknownCompartment2]. Bc27, no gene assigned.

Sinapyl alcohol drain
- Sinapyl alcohol_c [unknownCompartment3] → Sinapyl alcohol_biomass [unknownCompartment2]. Bc28, no gene assigned.

Fructose drain
- beta-D-Fructose_c [unknownCompartment3] → beta-D-Fructose_biomass [unknownCompartment2]. Bc29, no gene assigned.

FA biomass drain
- Hexadecanoic acid_acc [unknownCompartment1] → Hexadecanoic acid_biomass [unknownCompartment2]. Bc30, no gene assigned.

dATP drain
- dATP_c [unknownCompartment3] → Pyrophosphate_c [unknownCompartment3] + dATP_biomass [unknownCompartment2]. Bc31, no gene assigned.

dGTP drain
- dGTP_c [unknownCompartment3] → Pyrophosphate_c [unknownCompartment3] + dGTP_biomass [unknownCompartment2]. Bc32, no gene assigned.

dCTP drain
- dCTP_c [unknownCompartment3] → Pyrophosphate_c [unknownCompartment3] + dCTP_biomass [unknownCompartment2]. Bc33, no gene assigned.

dTTP drain
- dTTP_c [unknownCompartment3] → Pyrophosphate_c [unknownCompartment3] + dTTP_biomass [unknownCompartment2]. Bc34, no gene assigned.

ATP drain
- ATP_c [unknownCompartment3] → ATP_biomass [unknownCompartment2] + Pyrophosphate_c [unknownCompartment3]. Bc35, no gene assigned.

GTP drain
- GTP_c [unknownCompartment3] → GTP_biomass [unknownCompartment2] + Pyrophosphate_c [unknownCompartment3]. Bc36, no gene assigned.

CTP drain
- CTP_c [unknownCompartment3] → CTP_biomass [unknownCompartment2] + Pyrophosphate_c [unknownCompartment3]. Bc37, no gene assigned.

UTP drain
- UTP_c [unknownCompartment3] → Pyrophosphate_c [unknownCompartment3] + UTP_biomass [unknownCompartment2]. Bc38, no gene assigned.

Biomass synthesis (Leaf)
- 0.04 4-Coumaryl alcohol_biomass [unknownCompartment2] + 0.0029 ATP_biomass [unknownCompartment2] + 30 ATP_c [unknownCompartment3] + 0.0033 CTP_biomass [unknownCompartment2] + 0.305 Cellulose_biomass [unknownCompartment2] + 0.048 Coniferyl alcohol_biomass [unknownCompartment2] + 0.282 D-Xylose_biomass [unknownCompartment2] + 0.0039 GTP_biomass [unknownCompartment2] + 0.053 Glucose_biomass [unknownCompartment2] + 0.14 Glycine_biomass [unknownCompartment2] + 0.026 Hexadecanoic acid_biomass [unknownCompartment2] + 0.107 L-Alanine_biomass [unknownCompartment2] + 0.39 L-Asparagine_biomass [unknownCompartment2] + 0.162 L-Aspartate_biomass [unknownCompartment2] + 0.024 L-Cysteine_biomass [unknownCompartment2] + 0.39 L-Glutamate_biomass [unknownCompartment2] + 0.35 L-Glutamine_biomass [unknownCompartment2] + 0.06 L-Isoleucine_biomass [unknownCompartment2] + 0.14 L-Leucine_biomass [unknownCompartment2] + 0.001 L-Lysine_biomass [unknownCompartment2] + 0.002 L-Methionine_biomass [unknownCompartment2] + 0.08 L-Phenylalanine_biomass [unknownCompartment2] + 0.01 L-Proline_biomass [unknownCompartment2] + 0.21 L-Serine_biomass [unknownCompartment2] + 0.086 L-Threonine_biomass [unknownCompartment2] + 0.04 L-Tryptophan_biomass [unknownCompartment2] + 0.03 L-Tyrosine_biomass [unknownCompartment2] + 0.1 L-Valine_biomass [unknownCompartment2] + 0.056 Sinapyl alcohol_biomass [unknownCompartment2] + 0.265 Starch_biomass [unknownCompartment2] + 0.096 Sucrose_biomass [unknownCompartment2] + 0.0029 UTP_biomass [unknownCompartment2] + 0.053 beta-D-Fructose_biomass [unknownCompartment2] + 0.0027 dATP_biomass [unknownCompartment2] + 0.0019 dCTP_biomass [unknownCompartment2] + 0.0017 dGTP_biomass [unknownCompartment2] + 0.0028 dTTP_biomass [unknownCompartment2] → 30 ADP_c [unknownCompartment3] + 30 Orthophosphate_c [unknownCompartment3]. BIO_L, no gene assigned.

H2O transport
- ⇌ H2O_c in the unknownCompartment3. Water chanel; See transporter_Family worksheet, encoded by PIP1C.
- H2O_c [unknownCompartment3] ⇌ H2O_p [unknownCompartment6]. TCP19, no gene assigned.

Nitrate assimilation (NO3)
- ⇌ Nitrate_c in the unknownCompartment3. NITRATE REDUCTASE 1, encoded by NIA1.

Sulfate transporter (SO4)-2
- → Sulfate_c in the unknownCompartment3. sulfate permease (See Genes/transporteres worksheet), encoded by SULTR1;3 or SULTR1;2.

Glucose transport
- alpha-D-Glucose_c → in the unknownCompartment3. Ex13, encoded by AT5G18880.

Fructose transport
- beta-D-Fructose_c [unknownCompartment3] ⇌ beta-D-Fructose_ext [unknownCompartment4]. Ex14, no gene assigned.

Sucrose exported
- Sucrose_c → in the unknownCompartment3. SUC1, encoded by SUC1.

Pyruvate transporter
- Pyruvate_c [unknownCompartment3] ⇌ Pyruvate_m [unknownCompartment5]. TCM1, no gene assigned.
- Pyruvate_c [unknownCompartment3] ⇌ Pyruvate_p [unknownCompartment6]. TCP3, no gene assigned.

Malate transporter/Dicarboxylate translocator
- (S)-Malate_c [unknownCompartment3] ⇌ (S)-Malate_m [unknownCompartment5]. TCM2, encoded by DiT1.
- (S)-Malate_c [unknownCompartment3] ⇌ (S)-Malate_x [unknownCompartment8]. TCX6, encoded by ALMT9.

Aspartate transporter
- L-Aspartate_c [unknownCompartment3] ⇌ L-Aspartate_m [unknownCompartment5]. TCM5, no gene assigned.

Glutamate transporter
- L-Glutamate_c [unknownCompartment3] ⇌ L-Glutamate_m [unknownCompartment5]. TCM6, encoded by PHT4;3.
- L-Glutamate_c [unknownCompartment3] ⇌ L-Glutamate_p [unknownCompartment6]. TCP23, encoded by PHT4;3.

alpha-ketoglutarate transporters
- 2-Oxoglutarate_c [unknownCompartment3] ⇌ 2-Oxoglutarate_m [unknownCompartment5]. TCM8, encoded by DiT1.

Glycine transporter
- Glycine_c [unknownCompartment3] ⇌ Glycine_m [unknownCompartment5]. TCM9, no gene assigned.

Serine transporter
- L-Serine_m [unknownCompartment5] ⇌ L-Serine_c [unknownCompartment3]. TCM10, no gene assigned.
- L-Serine_c [unknownCompartment3] ⇌ L-Serine_x [unknownCompartment8]. TCX2, no gene assigned.

ADP transporter
- ADP_c [unknownCompartment3] ⇌ ADP_m [unknownCompartment5]. TCM12, no gene assigned.
- ADP_c [unknownCompartment3] ⇌ ADP_p [unknownCompartment6]. TCP21, no gene assigned.

AMP transporter
- AMP_c [unknownCompartment3] ⇌ AMP_m [unknownCompartment5]. TCM13, no gene assigned.
- AMP_c [unknownCompartment3] ⇌ AMP_x [unknownCompartment8]. TCX9, no gene assigned.

CoA
- CoA_c [unknownCompartment3] ⇌ CoA_m [unknownCompartment5]. TCM16, no gene assigned.
- CoA_c [unknownCompartment3] ⇌ CoA_x [unknownCompartment8]. TCX19, no gene assigned.

CO2 transporter
- CO2_c [unknownCompartment3] ⇌ CO2_m [unknownCompartment5]. TCM17, no gene assigned.

Acetate transporter
- Acetate_c [unknownCompartment3] ⇌ Acetate_m [unknownCompartment5]. TCM18, no gene assigned.

H2O transporter
- H2O_c [unknownCompartment3] ⇌ H2O_m [unknownCompartment5]. TCM20, no gene assigned.
- H2O_c [unknownCompartment3] ⇌ H2O_x [unknownCompartment8]. TCX11, no gene assigned.

Glutamine transporter
- L-Glutamine_c [unknownCompartment3] ⇌ L-Glutamine_m [unknownCompartment5]. TCM22, no gene assigned.
- L-Glutamine_c [unknownCompartment3] ⇌ L-Glutamine_p [unknownCompartment6]. TCP27, no gene assigned.

ThPP transporter
- Thiamin diphosphate_c [unknownCompartment3] ⇌ Thiamin diphosphate_m [unknownCompartment5]. TCM26, no gene assigned.

Succinate transporter
- Succinate_c [unknownCompartment3] ⇌ Succinate_m [unknownCompartment5]. TCM29, no gene assigned.
- Succinate_c [unknownCompartment3] ⇌ Succinate_x [unknownCompartment8]. TCX15, no gene assigned.

L-Ornithine transporter
- L-Ornithine_c [unknownCompartment3] ⇌ L-Ornithine_m [unknownCompartment5]. TCM31, no gene assigned.
- L-Ornithine_c [unknownCompartment3] ⇌ L-Ornithine_p [unknownCompartment6]. TCP29, no gene assigned.

L-Citrulline transporter
- L-Citrulline_c [unknownCompartment3] ⇌ L-Citrulline_m [unknownCompartment5]. TCM32, no gene assigned.
- L-Citrulline_c [unknownCompartment3] ⇌ L-Citrulline_p [unknownCompartment6]. TCP30, no gene assigned.

Glucose translocator
- alpha-D-Glucose_c [unknownCompartment3] ⇌ alpha-D-Glucose_p [unknownCompartment6]. TCP1, no gene assigned.

CO2 fixation
- CO2_c [unknownCompartment3] ⇌ CO2_p [unknownCompartment6]. TCP2, no gene assigned.

phosphoenolpyruvate transporter
- Phosphoenolpyruvate_c [unknownCompartment3] ⇌ Phosphoenolpyruvate_p [unknownCompartment6]. CUE1, encoded by CUE1.

2-phosphoglycerate transporter
- 2-Phospho-D-glycerate_c [unknownCompartment3] ⇌ 2-Phospho-D-glycerate_p [unknownCompartment6]. PPT2; triose phosphate/phosphate translocator, putative, encoded by PPT2.

alpha-D-Glucose 6-phosphate transporter
- alpha-D-Glucose 6-phosphate_c [unknownCompartment3] ⇌ alpha-D-Glucose 6-phosphate_p [unknownCompartment6]. CUE1 (CAB UNDEREXPRESSED 1); antiporter/ triose-phosphate transporter; GPT2 (glucose-6-phosphate/phosphate translocator 2);PPT1, encoded by GPT2 or AT5G17630 or CUE1 or GPT1.

Triose phosphate translocator (G3P)
- (2R)-2-Hydroxy-3-(phosphonooxy)-propanal_c [unknownCompartment3] ⇌ (2R)-2-Hydroxy-3-(phosphonooxy)-propanal_p [unknownCompartment6]. TCP7, encoded by APE2.

Triose phosphate trasnlocator (glyceroneP)
- Glycerone phosphate_c [unknownCompartment3] ⇌ Glycerone phosphate_p [unknownCompartment6]. TCP8, encoded by CUE1.

Triose phosphate translocator (3-phosphoglycerate)
- 3-Phospho-D-glycerate_c [unknownCompartment3] ⇌ 3-Phospho-D-glycerate_p [unknownCompartment6]. TPT; APE2 (ACCLIMATION OF PHOTOSYNTHESIS TO ENVIRONMENT), encoded by APE2.

Malate transporter
- (S)-Malate_c [unknownCompartment3] ⇌ (S)-Malate_p [unknownCompartment6]. DICARBOXYLATE TRANSPORTER 1, DIT1, T24H18.30, T24H18_30, encoded by DiT1.
- (S)-Malate_c [unknownCompartment3] ⇌ (S)-Malate_v [unknownCompartment7]. TCV2, encoded by TDT.

Sulfate transporter
- Sulfate_c [unknownCompartment3] ⇌ Sulfate_p [unknownCompartment6]. TCP13, no gene assigned.
- Sulfate_c [unknownCompartment3] ⇌ Sulfate_v [unknownCompartment7]. TCV1, no gene assigned.

Nitrite transporter
- Nitrite_c [unknownCompartment3] ⇌ Nitrite_p [unknownCompartment6]. TCP15, no gene assigned.

Glycolate transporter
- Glycolate_c [unknownCompartment3] ⇌ Glycolate_p [unknownCompartment6]. TCP17, no gene assigned.
- Glycolate_c [unknownCompartment3] ⇌ Glycolate_x [unknownCompartment8]. TCX3, no gene assigned.

alpha-ketoglutarate translocator
- 2-Oxoglutarate_c [unknownCompartment3] ⇌ 2-Oxoglutarate_p [unknownCompartment6]. DICARBOXYLATE TRANSPORT, encoded by DIT2.1.
- 2-Oxoglutarate_c [unknownCompartment3] ⇌ 2-Oxoglutarate_x [unknownCompartment8]. TCX4, no gene assigned.

Glycerate transport
- D-Glycerate_x [unknownCompartment8] ⇌ D-Glycerate_c [unknownCompartment3]. TCX13, no gene assigned.
- D-Glycerate_c [unknownCompartment3] ⇌ D-Glycerate_p [unknownCompartment6]. TCP24, no gene assigned.

Fatty accid in plastid
- Hexadecanoic acid_p [unknownCompartment6] → Hexadecanoic acid_acc [unknownCompartment1]. TCP31, no gene assigned.

Nitrate transporter
- Nitrate_c [unknownCompartment3] ⇌ Nitrate_v [unknownCompartment7]. TCV3, encoded by NRT2.7.

Sucrose transporter
- Sucrose_c [unknownCompartment3] ⇌ Sucrose_v [unknownCompartment7]. TCV4, encoded by SUT4.

Glycine transport
- Glycine_c [unknownCompartment3] ⇌ Glycine_x [unknownCompartment8]. TCX1, no gene assigned.

Glutamate translocator
- L-Glutamate_c [unknownCompartment3] ⇌ L-Glutamate_x [unknownCompartment8]. TCX5, no gene assigned.

Fatty acid transporter(for beta oxidation)
- Hexadecanoic acid_acc [unknownCompartment1] ⇌ Hexadecanoic acid_x [unknownCompartment8]. CARNITINE TRANSPORTER (see genes|transporters worksheet), encoded by ACBP4.

Isocitrate transporter
- Isocitrate_c [unknownCompartment3] ⇌ Isocitrate_x [unknownCompartment8]. TCX16, no gene assigned.

(Transmembrane) Ascorbate and aldarate metabolism
- H+_x [unknownCompartment8] + 2 Monodehydroascorbate_c [unknownCompartment3] + NADH_x [unknownCompartment8] ⇌ 2 Ascorbate_c [unknownCompartment3] + NAD+_x [unknownCompartment8]. monodehydroascorbate reductase, putative (EC 1.6.5.4), encoded by ATMDAR2.
- Ascorbate_c [unknownCompartment3] + H2O2_x [unknownCompartment8] → 2 H2O_x [unknownCompartment8] + L-Dehydroascorbate_c [unknownCompartment3]. L-ascorbate peroxidase 1, cytosolic (APX1) (EC 1.11.1.11), encoded by APX1.

Phenylalanine, tyrosine and tryptophan biosynthesis Phenylalanine, tyrosine and tryptophan biosynthesis
- 2-Oxoglutarate_c + L-Phenylalanine ⇌ L-Glutamate_c + Phenylpyruvate in the unknownCompartment3. aspartate aminotransferase, cytoplasmic isozyme 2 / transaminase A (ASP4) (EC 2.6.1.1, 2.6.1.5, 2.6.1.57, 2.6.1.9), encoded by ASP4 or HISN6B or ASP1 or ASP5 or ASP3 or ASP2 or TAT7.

Novobiocin biosynthesis
- 2-Oxoglutarate_c + L-Tyrosine ⇌ 3-(4-Hydroxyphenyl)pyruvate + L-Glutamate_c in the unknownCompartment3. aspartate aminotransferase, cytoplasmic isozyme 2 / transaminase A (ASP4) (EC 2.6.1.57), no gene assigned.

Phenylalanine, tyrosine and tryptophan biosynthesis (phenylalanine)
- Prephenate → CO2_c + H2O_c + Phenylpyruvate in the unknownCompartment3. Prephenate hydro-lyase (decarboxylating) (EC 4.2.1.91), no gene assigned.
- NAD+ + Shikimate ⇌ 3-Dehydroshikimate + H+_c + NADH in the unknownCompartment3. shikimate:NAD+ 3-oxidoreductase (EC 1.1.1.282), no gene assigned.

Phenylalanine, tyrosine and tryptophan biosynthesis Phenylalanine, tyrosine and tryptophan biosynthesis (phenylalanine)
- 3-Dehydroquinate ⇌ 3-Dehydroshikimate + H2O_c in the unknownCompartment3. enolase, putative (EC 4.2.1.10, 4.2.1.11), encoded by ENO1 or LOS2 or MEE32.

Indole and ipecac alkaloid biosynthesis
- Secologanin + Tryptamine → 3-alpha(S)-Strictosidine + H2O_c in the unknownCompartment3. strictosidine synthase family protein (EC 4.3.3.2), encoded by AT1G74010 or SS2.
- H2O_c + Polyneuridine aldehyde → 16-Epivellosimine + CO2_c + Methanol in the unknownCompartment3. hydrolase, alpha/beta fold family protein (EC 3.1.1.78), encoded by ACL or MES3 or MES9 or MES5.

Ethylbenzene degradation
- 1-Phenylethanol → Acetophenone + 2 H+_c + 2 e- in the unknownCompartment3. ketose-bisphosphate aldolase class-II family protein (EC 1.1.-.-), encoded by AT1G18270 or AT3G03330 or IBR1.
- Benzoyl acetyl-CoA + CoA_c → Acetyl-CoA + S-Benzoate coenzyme A in the unknownCompartment3. branched chain alpha-keto acid dehydrogenase E2 subunit (din3) (EC 2.3.1.16), encoded by PKT4 or PKT3 or KAT5.

Nitrobenzene degradation
- H2O_c + cis-4-(1'-Hydroxynaphth-2'-yl)-2-oxobut-3-enoate → 1-Hydroxy-2-naphthaldehyde + Pyruvate_c in the unknownCompartment3. threonine aldolase family protein (EC 4.1.2.-), encoded by THA2 or HPL1.
- 1-Phenanthrol + CH3-R → 1-Methoxyphenanthrene + R in the unknownCompartment3. protein arginine N-methyltransferase family protein (EC 2.1.1.-), encoded by AT1G50000 or PRMT1A or DIM1A or AT3G13180 or PRMT6 or AT3G27180 or PRMT7 or PRMT11 or AT5G57300 or DIM1B.

Glycosphingolipid biosynthesis - ganglioseries
- GM1 + H2O_c → GM2 + Galactose in the unknownCompartment3. glycosyl hydrolase family 35 protein (EC 3.2.1.23), encoded by BGAL2 or AT3G54440.
- GM2 + H2O_c → GM3 + N-Acetyl-D-galactosamine in the unknownCompartment3. glycosyl hydrolase family 20 protein (EC 3.2.1.52), encoded by HEXO2 or HEXO1.

Glycosphingolipid biosynthesis - lactoseries
- GDP-L-fucose + Lc4Cer ⇌ GDP + IV2Fuc-Lc4Cer in the unknownCompartment3. galactoside 2-alpha-L-fucosyltransferase / xyloglucan alpha-(1,2)-fucosyltransferase (FUT1) (FT1) (EC 2.4.1.69), encoded by FT1.
- G00038 + GDP-L-fucose → GDP + Type IB glycolipid in the unknownCompartment3. galactoside 2-alpha-L-fucosyltransferase / xyloglucan alpha-(1,2)-fucosyltransferase (FUT1) (FT1) (EC 2.4.1.69), encoded by FT1.

Caprolactam degradation
- H2O_c + N-Cyclohexylformamide → Cyclohexylamine + Formate in the unknownCompartment3. IAA-amino acid hydrolase 1 (ILR1) (EC 3.5.1.-), encoded by ILR1 or ATCES1 or ILL1.
- 5-Carboxy-2-pentenoyl-CoA + H2O_c → (3S)-3-Hydroxyadipyl-CoA in the unknownCompartment3. enoyl-CoA hydratase/isomerase family protein (EC 4.2.1.17), encoded by MFP2 or ECHIA or AT4G16800 or AIM1.

Glycolysis
- ATP_c + beta-D-Fructose 6-phosphate → ADP_c + beta-D-Fructose 1,6-bisphosphate in the unknownCompartment3. ATP:D-fructose-6-phosphate 1-phosphotransferase (EC 2.7.1.11), encoded by PFK5 or PFK3 or PFK1 or PFK6 or PFK7 or PFK4.
- ATP_p + beta-D-Fructose 6-phosphate → ADP_p + beta-D-Fructose 1,6-bisphosphate in the unknownCompartment6. ATP:D-fructose-6-phosphate 1-phosphotransferase (EC 2.7.1.11), encoded by PFK5 or PFK3 or PFK1 or PFK6 or PFK7 or PFK4.

Gluconeogenesis
- H2O_c + alpha-D-Glucose 6-phosphate_c → Orthophosphate_c + alpha-D-Glucose_c in the unknownCompartment3. alpha-D-Glucose 6-phosphate phosphohydrolase (EC 3.1.3.9), no gene assigned.
- H2O_p + alpha-D-Glucose 6-phosphate_p → Orthophosphate_p + alpha-D-Glucose_p in the unknownCompartment6. alpha-D-Glucose 6-phosphate phosphohydrolase (EC 3.1.3.9), no gene assigned.

Pyrophosphate hydrolysis
- H2O_c + Pyrophosphate_c → 2 Orthophosphate_c in the unknownCompartment3. Pyrophosphate phosphohydrolase (EC 3.6.1.1), encoded by PPa1 or AVP1 or PPa2 or PPa3 or PPa4 or PPa5.

leucine&quot
- (2S)-2-Isopropylmalate ⇌ 2-Isopropylmaleate + H2O_c in the unknownCompartment3. 2-Isopropylmalate hydro-lyase (EC 4.2.1.33), encoded by AT2G43090.
- (2R,3S)-3-Isopropylmalate ⇌ 2-Isopropylmaleate + H2O_c in the unknownCompartment3. 3-Isopropylmalate hydro-lyase (EC 4.2.1.33), encoded by AT2G43090 or IIL1.

leucine)
- (2S)-2-Isopropyl-3-oxosuccinate → 4-Methyl-2-oxopentanoate + CO2_c in the unknownCompartment3. non enzymatic reaction (spontaneous), no gene assigned.

Nitrogen metabolism (precursor for arginine)
- ATP_c + Carbamate → ADP_c + Carbamoyl phosphate in the unknownCompartment3. ATP:carbamate phosphotransferase (EC 2.7.2.2), no gene assigned.

Non enzymatic reaction
- L-Glutamate 5-semialdehyde ⇌ (S)-1-Pyrroline-5-carboxylate in the unknownCompartment3. non enzymatic reaction, encoded by COBRAProtein1287.
- 2 Monodehydroascorbate_c ⇌ Ascorbate_c + L-Dehydroascorbate_c in the unknownCompartment3. non enzymatic reaction, no gene assigned.

Phenylalanine, tyrosine and tryptophan biosynthesis (triptophan)
- NAD+ + Prephenate → 3-(4-Hydroxyphenyl)pyruvate + CO2_c + H+_c + NADH in the unknownCompartment3. Prephenate:NAD+ oxidoreductase(decarboxylating) (EC 1.3.1.43), no gene assigned.

Phenylalanine, tyrosine and tryptophan biosynthesis (tyrosine)
- N-(5-Phospho-D-ribosyl)anthranilate → 1-(2-Carboxyphenylamino)-1'-deoxy-D-ribulose 5'-phosphate in the unknownCompartment3. N-(5-Phospho-beta-D-ribosyl)anthranilate ketol-isomerase (EC 5.3.1.24), encoded by PAI1 or PAI3 or PAI2.

One carbon pool by folate (histidine)
- 1-(5'-Phosphoribosyl)-5-amino-4-imidazolecarboxamide + 10-Formyltetrahydrofolate → 1-(5'-Phosphoribosyl)-5-formamido-4-imidazolecarboxamide + Tetrahydrofolate in the unknownCompartment3. 10-Formyltetrahydrofolate:5'-phosphoribosyl-5-amino-4-imidazolecarboxamide formyltransferase (EC 2.1.2.3), encoded by AT2G35040.

Purine metabolism (histidine)
- H2O_c + IMP ⇌ 1-(5'-Phosphoribosyl)-5-formamido-4-imidazolecarboxamide in the unknownCompartment3. IMP 1,2-hydrolase (decyclizing) (EC 3.5.4.10), encoded by AT2G35040.

4comaryl alcohol))
- NADPH + p-Coumaroyl-CoA → 4-Hydroxycinnamyl aldehyde + CoA_c + NADP+ in the unknownCompartment3. 4-Hydroxycinnamyl aldehyde:NADP+ oxidoreductase (CoA-cinnamoylating) (EC 1.2.1.44), encoded by CCR1 or CCR2.

Sinapyl alcohol)) Phenylpropanoid biosynthesis
- Ferulate + H+_c + NADPH + Oxygen_c → 5-Hydroxyferulate + H2O_c + NADP+ in the unknownCompartment3. ferulate-5-hydroxylase (EC 1.14.-.-, 1.14.13.-), encoded by CYP98A8 or CYP98A9 or CYP98A3 or AT3G24200 or DWF4 or BETA-OHASE 1 or FAH1 or CYP84A4 or BETA-OHASE 2.

Sinapyl alcohol))
- 5-Hydroxyferulate + S-Adenosyl-L-methionine → S-Adenosyl-L-homocysteine + Sinapate in the unknownCompartment3. S-Adenosyl-L-methionine:3,4-dihydroxy-trans-cinnamate 3-O-methyltransferase (EC 2.1.1.68), no gene assigned.
- NADPH + Sinapoyl-CoA → CoA_c + NADP+ + Sinapoyl aldehyde in the unknownCompartment3. 2-Aminomuconate aminohydrolase (EC 1.2.1.44), encoded by CCR1 or CCR2.

ATP and NADPH generate from light (overall reaction in chloroplast)
- 3 ADP_p + 2 H2O_p + 2 NADP+ + 3 Orthophosphate_p + 8 hv_p → 3 ATP_p + 2 H+_p + 2 NADPH + Oxygen_p in the unknownCompartment6. REner01_p, no gene assigned.

TCA cycle
- NAD+ ⇌ Enzyme N6-(lipoyl)lysine + H+_m + NADH in the unknownCompartment5. enzyme N6-(dihydrolipoyl)lysine:NAD+ oxidoreductase; dihydrolipoyl dehydrogenase (EC 1.8.1.4), encoded by mtLPD1 or LPD1 or mtLPD2 or AT4G16155.

Glucose isomeres
- Glucose ⇌ alpha-D-Glucose_c in the unknownCompartment3. RN03_c, no gene assigned.
- Glucose ⇌ alpha-D-Glucose_p in the unknownCompartment6. RN03_p, no gene assigned.

Catalase/peroxidase
- 2 H2O2_x → 2 H2O_x + Oxygen_x in the unknownCompartment8. CAT3 (EC 1.11.1.6), encoded by CAT3 or CAT1 or CAT2.

Oxidative phosphorilation (overall in mitochondria)
- 2.4 ADP_m + H+_m + NADH + 2.4 Orthophosphate_m + 0.5 Oxygen_m → 2.4 ATP_m + H2O_m + NAD+ in the unknownCompartment5. RN04_m, no gene assigned.
- 1.5 ADP_m + FADH2 + 1.5 Orthophosphate_m + 0.5 Oxygen_m → 1.5 ATP_m + FAD + H2O_m in the unknownCompartment5. RN05_m, no gene assigned.

Glycine, serine and threonine metabolism, photorespiration
- 2-Oxoglutarate_x + Glycine_x ⇌ Glyoxylate + L-Glutamate_x in the unknownCompartment8. alanine transaminase (EC 2.6.1.4), no gene assigned.

Glyoxylate and dicarboxylate metabolism, photorespiration
- D-Glycerate_x + NAD+_x ⇌ H+_x + Hydroxypyruvate + NADH_x in the unknownCompartment8. hydroxypyruvate reductase (EC 1.1.1.26, 1.1.1.81), no gene assigned.

Ascorbate and alderate metabolism
- 2 Monodehydroascorbate_c ⇌ Ascorbate_c + L-Dehydroascorbate_c in the unknownCompartment3. non enzymatic reaction, no gene assigned.

Ferredoxin transhydrogenase
- NADP+ + Reduced ferredoxin ⇌ H+_p + NADPH + Oxidized ferredoxin in the unknownCompartment6. Ferredoxin:NADP+ oxidoreductase (EC 1.18.1.2), encoded by FNR2 or RFNR2 or RFNR1 or AT4G32360 or FNR1.
- NAD+ + Reduced ferredoxin ⇌ H+_p + NADH + Oxidized ferredoxin in the unknownCompartment6. Ferredoxin:NAD oxidoreductase (EC 1.18.1.3), no gene assigned.

Ether lipid metabolism
- 2-Acyl-1-alkyl-sn-glycero-3-phosphate + H2O_c → 1-Alkyl-2-acylglycerol + Orthophosphate_c in the unknownCompartment3. 1-Alkyl-2-acyl-sn-glycero-3-phosphate phosphohydrolase (EC 3.1.3.4), no gene assigned.

1,4-Dichlorobenzene degradation
- 3,5-Dibromo-4-hydroxybenzonitrile + 2 H+_c + 2 NADPH + Oxygen_c → 2,6-Dibromohydroquinone + H2O_c + Hydrogen cyanide + 2 NADP+ in the unknownCompartment3. SQP2 (Squalene monooxygenase 2); oxidoreductase (EC 1.14.13.50), encoded by SQP2.

Anthocyanin biosynthesis
- Pelargonidin 3-O-glucoside + UDP-glucose → Pelargonin + UDP in the unknownCompartment3. UDP-glucoronosyl/UDP-glucosyl transferase family protein  [SP:sp:UGAGT_ARATH], encoded by AT4G14090.
- Delphinidin 3-O-glucoside + UDP-glucose → Delphin + UDP in the unknownCompartment3. UDP-glucoronosyl/UDP-glucosyl transferase family protein  [SP:sp:UGAGT_ARATH], encoded by AT4G14090.